Glycine and Serine Metabolism in an organism or community that the file does not name
Subsystem of SRR9219891.asm1 (Gibbons-Lab/2021_microbiome_course_data), a genome-scale metabolic model of an organism or community that the file does not name. It holds 17 reactions and 29 genes.
The model file names no subsystems; reactions are grouped by the subsystem or pathway that their identifiers have in BiGG, VMH, KEGG or MetaCyc, so a group may be only a fragment of its pathway.

1. 4-hydroxy-L-threonine aldolase (4HTHRA)
   4-Hydroxy-L-threonine ⇌ Glycolaldehyde + Glycine  (cytosol)
   Genes: k141_117_5

2. Glycine hydroxymethyltransferase, reversible (GHMT2r), EC 2.1.2.1
   L-Serine + 5,6,7,8-Tetrahydrofolate ⇌ Glycine + H2O + 5,10-Methylenetetrahydrofolate  (cytosol)
   Genes: k141_40_445 or k141_60_279

3. Glycine C-acetyltransferase (GLYAT), EC 2.3.1.29, 2.3.1.37
   Acetyl-CoA + Glycine ⇌ L-2-Amino-3-oxobutanoate + Coenzyme A  (cytosol)
   Genes: k141_95_79

4. (S)-alpha-hydroxyglutarate dehydrogenase (AHGDx), EC 1.1.1.272, 1.1.1.399
   (S)-2-Hydroxyglutarate + Nicotinamide adenine dinucleotide ⇌ 2-Oxoglutarate + H+ + Nicotinamide adenine dinucleotide - reduced  (cytosol)
   Genes: k141_61_95

5. D-serine dehydrogenase (DSERDHr)
   Nicotinamide adenine dinucleotide phosphate + D-Serine ⇌ 2-Aminomalonate semialdehyde + H+ + Nicotinamide adenine dinucleotide phosphate - reduced  (cytosol)
   Genes: k141_111_35

6. L-serine dehydrogenase (LSERDHr), EC 1.1.1.276
   Nicotinamide adenine dinucleotide phosphate + L-Serine ⇌ 2-Aminomalonate semialdehyde + H+ + Nicotinamide adenine dinucleotide phosphate - reduced  (cytosol)
   Genes: k141_111_35

7. Glycerate kinase (GLYCK2), EC 2.7.1.165, 2.7.1.31
   ATP + (R)-Glycerate → D-Glycerate 2-phosphate + ADP + H+  (cytosol)
   Genes: k141_52_201 or k141_70_137 or k141_94_142

8. Homoserine dehydrogenase  NADH   irreversible (HSDxi), EC 1.1.1.3
   L-Aspartate 4-semialdehyde + H+ + Nicotinamide adenine dinucleotide - reduced → L-Homoserine + Nicotinamide adenine dinucleotide  (cytosol)
   Genes: k141_62_86

9. Phosphoglycerate dehydrogenase (PGCD), EC 1.1.1.95
   3-Phospho-D-glycerate + Nicotinamide adenine dinucleotide → 3-Phosphohydroxypyruvate + H+ + Nicotinamide adenine dinucleotide - reduced  (cytosol)
   Genes: k141_61_14 or k141_61_95 or k141_95_15

10. Phosphoserine transaminase (PSERT), EC 2.6.1.52
   3-Phosphohydroxypyruvate + L-Glutamate → 2-Oxoglutarate + O-Phospho-L-serine  (cytosol)
   Genes: k141_40_632

11. Phosphoserine phosphatase (L-serine) (PSP_L), EC 3.1.3.3
   H2O + O-Phospho-L-serine → Phosphate + L-Serine  (cytosol)
   Genes: k141_28_128 or k141_76_129

12. L-serine deaminase (SERD_L), EC 4.3.1.15, 4.3.1.17, 4.3.1.19
   L-Serine → Ammonium + Pyruvate  (cytosol)
   Genes: k141_111_310 or k141_70_163 or k141_94_144 or k141_94_149 or k141_95_174 or k141_97_8 or (k141_111_310 and k141_70_163)

13. Phospho-L-serine phosphatase (periplasmic) (PSP_Lpp), EC 3.1.3.3
   H2O + O-Phospho-L-serine → Phosphate + L-Serine  (periplasm)
   Genes: k141_22_119 or k141_44_25

14. Sarcosine oxidase (SARCOX), EC 1.5.3.1
   H2O + O2 + Sarcosine → Formaldehyde + Glycine + Hydrogen peroxide  (cytosol)
   Genes: k141_40_448 or k141_52_129

15. D-serine deaminase (SERD_D), EC 4.3.1.18
   D-Serine → Ammonium + Pyruvate  (cytosol)
   Genes: k141_111_310 or k141_60_124

16. S-2-hydroxyglutarate oxidase (SHGO)
   (S)-2-Hydroxyglutarate + O2 → 2-Oxoglutarate + Hydrogen peroxide  (cytosol)
   Genes: k141_70_28

17. L-threonine dehydrogenase (THRD), EC 1.1.1.103
   Nicotinamide adenine dinucleotide + L-Threonine → L-2-Amino-3-oxobutanoate + H+ + Nicotinamide adenine dinucleotide - reduced  (cytosol)
   Genes: k141_95_52 or k141_95_78

Genes: k141_117_5, k141_61_95, k141_111_35, k141_40_445, k141_60_279, k141_95_79, k141_52_201, k141_70_137, k141_94_142, k141_62_86, k141_61_14, k141_95_15, k141_40_632, k141_28_128, k141_76_129, k141_22_119, k141_44_25, k141_40_448, k141_52_129, k141_111_310, k141_60_124, k141_70_163, k141_94_144, k141_94_149, k141_95_174, k141_97_8, k141_70_28, k141_95_52, k141_95_78